Cell Envelope Biosynthesis in an organism or community that the file does not name
Subsystem of bg11-EX_photon_e478.046-treatment_4h_36Context_Model (extrevaro/e-merlin), a genome-scale metabolic model of an organism or community that the file does not name. It holds 69 reactions and 32 genes.
The model file names no subsystems; reactions are grouped by the subsystem or pathway that their identifiers have in BiGG, VMH, KEGG or MetaCyc, so a group may be only a fragment of its pathway.

reaction | equation | compartment | EC | gene rule | PMID
3OAR40: 3-oxoacyl-[acyl-carrier-protein] reductase (n-C4:0) | H+ + NADPH + Acetoacetyl-ACP ⇌ (3R)-3-Hydroxyacyl-[acyl-carrier protein] + NADP+ | cytosol | 1.1.1.100 | SGL_RS00360 or SGL_RS07245 or SGL_RS12965 | -
3HAD40: 3-hydroxyacyl-[acyl-carrier-protein] dehydratase (n-C4:0) | (3R)-3-Hydroxyacyl-[acyl-carrier protein] → H2O + But-2-enoyl-[acyl-carrier protein] | cytosol | 4.2.1.58 | SGL_RS08755 | -
EAR40y: Enoyl-[acyl-carrier-protein] reductase (NADPH) (n-C4:0) | But-2-enoyl-[acyl-carrier protein] + H+ + NADPH → NADP+ + Butyryl-ACP (n-C4:0ACP) | cytosol | 2.3.1.86 | SGL_RS04250 | -
3OAS60: 3-oxoacyl-[acyl-carrier-protein] synthase (n-C6:0) | H+ + Malonyl-[acyl-carrier protein] + Butyryl-ACP (n-C4:0ACP) → 3-Oxohexanoyl-[acyl-carrier protein] + Acyl carrier protein + CO2 | cytosol | 2.3.1.86 | SGL_RS05665 or SGL_RS09720 | -
3OAR60: 3-oxoacyl-[acyl-carrier-protein] reductase (n-C6:0) | H+ + NADPH + 3-Oxohexanoyl-[acyl-carrier protein] ⇌ (R)-3-Hydroxyhexanoyl-[acyl-carrier protein] + NADP+ | cytosol | 1.1.1.100, 2.3.1.-, 2.3.1.85 | SGL_RS00360 or SGL_RS07245 or SGL_RS12965 | -
3HAD60: 3-hydroxyacyl-[acyl-carrier-protein] dehydratase (n-C6:0) | (R)-3-Hydroxyhexanoyl-[acyl-carrier protein] → H2O + Trans-Hex-2-enoyl-[acyl-carrier protein] | cytosol | 2.3.1.-, 2.3.1.85, 2.3.1.86 | SGL_RS08755 | -
EAR60y: Enoyl-[acyl-carrier-protein] reductase (NADPH) (n-C6:0) | Trans-Hex-2-enoyl-[acyl-carrier protein] + H+ + NADPH → NADP+ + Hexanoyl-ACP (n-C6:0ACP) | cytosol | 2.3.1.86 | SGL_RS04250 | -
3OAS80: 3-oxoacyl-[acyl-carrier-protein] synthase (n-C8:0) | H+ + Malonyl-[acyl-carrier protein] + Hexanoyl-ACP (n-C6:0ACP) → 3-Oxooctanoyl-[acyl-carrier protein] + Acyl carrier protein + CO2 | cytosol | 2.3.1.86 | SGL_RS05665 or SGL_RS09720 | -
3OAR80: 3-oxoacyl-[acyl-carrier-protein] reductase (n-C8:0) | H+ + NADPH + 3-Oxooctanoyl-[acyl-carrier protein] ⇌ (R)-3-Hydroxyoctanoyl-[acyl-carrier protein] + NADP+ | cytosol | 1.1.1.100, 2.3.1.-, 2.3.1.85 | SGL_RS00360 or SGL_RS07245 or SGL_RS12965 | -
3HAD80: 3-hydroxyacyl-[acyl-carrier-protein] dehydratase (n-C8:0) | (R)-3-Hydroxyoctanoyl-[acyl-carrier protein] → H2O + Trans-Oct-2-enoyl-[acyl-carrier protein] | cytosol | 2.3.1.-, 2.3.1.85, 2.3.1.86 | SGL_RS08755 | -
EAR80y: Enoyl-[acyl-carrier-protein] reductase (NADPH) (n-C8:0) | Trans-Oct-2-enoyl-[acyl-carrier protein] + H+ + NADPH → NADP+ + Octanoyl-ACP (n-C8:0ACP) | cytosol | 2.3.1.86 | SGL_RS04250 | -
3OAS100: 3-oxoacyl-[acyl-carrier-protein] synthase (n-C10:0) | H+ + Malonyl-[acyl-carrier protein] + Octanoyl-ACP (n-C8:0ACP) → 3-Oxodecanoyl-[acyl-carrier protein] + Acyl carrier protein + CO2 | cytosol | 2.3.1.86 | SGL_RS05665 or SGL_RS09720 | -
3OAR100: 3-oxoacyl-[acyl-carrier-protein] reductase (n-C10:0) | 3-Oxodecanoyl-[acyl-carrier protein] + H+ + NADPH ⇌ (R)-3-Hydroxydecanoyl-[acyl-carrier protein] + NADP+ | cytosol | 1.1.1.100, 2.3.1.-, 2.3.1.85 | SGL_RS00360 or SGL_RS07245 or SGL_RS12965 | -
3HAD100: 3-hydroxyacyl-[acyl-carrier-protein] dehydratase (n-C10:0) | (R)-3-Hydroxydecanoyl-[acyl-carrier protein] → H2O + Trans-Dec-2-enoyl-[acyl-carrier protein] | cytosol | 2.3.1.-, 2.3.1.85, 2.3.1.86 | SGL_RS08755 | -
EAR100y: Enoyl-[acyl-carrier-protein] reductase (NADPH) (n-C10:0) | Trans-Dec-2-enoyl-[acyl-carrier protein] + H+ + NADPH → NADP+ + Decanoyl-ACP (n-C10:0ACP) | cytosol | 2.3.1.86 | SGL_RS04250 | -
3OAS120: 3-oxoacyl-[acyl-carrier-protein] synthase (n-C12:0) | H+ + Malonyl-[acyl-carrier protein] + Decanoyl-ACP (n-C10:0ACP) → 3-Oxododecanoyl-[acyl-carrier protein] + Acyl carrier protein + CO2 | cytosol | 2.3.1.86 | SGL_RS05665 or SGL_RS09720 | -
3OAR120: 3-oxoacyl-[acyl-carrier-protein] reductase (n-C12:0) | H+ + NADPH + 3-Oxododecanoyl-[acyl-carrier protein] ⇌ (R)-3-Hydroxydodecanoyl-[acyl-carrier protein] + NADP+ | cytosol | 1.1.1.100, 2.3.1.-, 2.3.1.85 | SGL_RS00360 or SGL_RS07245 or SGL_RS12965 | -
3HAD120: 3-hydroxyacyl-[acyl-carrier-protein] dehydratase (n-C12:0) | (R)-3-Hydroxydodecanoyl-[acyl-carrier protein] → H2O + Trans-Dodec-2-enoyl-[acyl-carrier protein] | cytosol | 2.3.1.-, 2.3.1.85, 2.3.1.86 | SGL_RS08755 | -
EAR120y: Enoyl-[acyl-carrier-protein] reductase (NADPH) (n-C12:0) | Trans-Dodec-2-enoyl-[acyl-carrier protein] + H+ + NADPH → NADP+ + Dodecanoyl-ACP (n-C12:0ACP) | cytosol | 2.3.1.86 | SGL_RS04250 | -
3OAS140: 3-oxoacyl-[acyl-carrier-protein] synthase (n-C14:0) | H+ + Malonyl-[acyl-carrier protein] + Dodecanoyl-ACP (n-C12:0ACP) → 3-Oxotetradecanoyl-[acyl-carrier protein] + Acyl carrier protein + CO2 | cytosol | 2.3.1.86 | SGL_RS05665 or SGL_RS09720 | -
3OAR140: 3-oxoacyl-[acyl-carrier-protein] reductase (n-C14:0) | H+ + NADPH + 3-Oxotetradecanoyl-[acyl-carrier protein] → (R)-3-Hydroxytetradecanoyl-[acyl-carrier protein] + NADP+ | cytosol | 1.1.1.100, 2.3.1.-, 2.3.1.85 | SGL_RS00360 or SGL_RS07245 or SGL_RS12965 | -
3HAD140: 3-hydroxyacyl-[acyl-carrier-protein] dehydratase (n-C14:0) | (R)-3-Hydroxytetradecanoyl-[acyl-carrier protein] → H2O + Trans-Tetradec-2-enoyl-[acyl-carrier protein] | cytosol | 2.3.1.-, 2.3.1.85, 2.3.1.86 | SGL_RS08755 | -
EAR140y: Enoyl-[acyl-carrier-protein] reductase (NADPH) (n-C14:0) | Trans-Tetradec-2-enoyl-[acyl-carrier protein] + H+ + NADPH → NADP+ + Myristoyl-ACP (n-C14:0ACP) | cytosol | 2.3.1.86 | SGL_RS04250 | -
3OAS160: 3-oxoacyl-[acyl-carrier-protein] synthase (n-C16:0) | H+ + Malonyl-[acyl-carrier protein] + Myristoyl-ACP (n-C14:0ACP) → 3-Oxohexadecanoyl-[acyl-carrier protein] + Acyl carrier protein + CO2 | cytosol | 2.3.1.86 | SGL_RS05665 or SGL_RS09720 | -
3OAR160: 3-oxoacyl-[acyl-carrier-protein] reductase (n-C16:0) | H+ + NADPH + 3-Oxohexadecanoyl-[acyl-carrier protein] ⇌ R-3-hydroxypalmitoyl-[acyl-carrier protein] + NADP+ | cytosol | 1.1.1.100, 2.3.1.-, 2.3.1.85 | SGL_RS00360 or SGL_RS07245 or SGL_RS12965 | -
3HAD160: 3-hydroxyacyl-[acyl-carrier-protein] dehydratase (n-C16:0) | R-3-hydroxypalmitoyl-[acyl-carrier protein] → H2O + Trans-Hexadec-2-enoyl-[acyl-carrier protein] | cytosol | 2.3.1.-, 2.3.1.85, 2.3.1.86 | SGL_RS08755 | -
EAR160y: Enoyl-[acyl-carrier-protein] reductase (NADPH) (n-C16:0) | Trans-Hexadec-2-enoyl-[acyl-carrier protein] + H+ + NADPH → NADP+ + Palmitoyl-ACP (n-C16:0ACP) | cytosol | 1.3.1.10 | SGL_RS04250 | -
3OAS180: 3-oxoacyl-[acyl-carrier-protein] synthase (n-C18:0) | H+ + Malonyl-[acyl-carrier protein] + Palmitoyl-ACP (n-C16:0ACP) → 3-Oxooctadecanoyl-[acyl-carrier protein] + Acyl carrier protein + CO2 | cytosol | 2.3.1.41 | SGL_RS05665 or SGL_RS09720 | -
3OAR180: 3-oxoacyl-[acyl-carrier-protein] reductase (n-C18:0) | H+ + NADPH + 3-Oxooctadecanoyl-[acyl-carrier protein] → (R)-3-Hydroxyoctadecanoyl-[acyl-carrier protein] + NADP+ | cytosol | 1.1.1.100 | SGL_RS00360 or SGL_RS07245 or SGL_RS12965 | -
3HAD180: 3-hydroxyacyl-[acyl-carrier-protein] dehydratase (n-C18:0) | (R)-3-Hydroxyoctadecanoyl-[acyl-carrier protein] → H2O + Trans-octadec-2-enoyl-[acyl-carrier protein] | cytosol | 2.3.1.-, 4.2.1.-, 4.2.1.61 | SGL_RS08755 | -
EAR180y: Enoyl-[acyl-carrier-protein] reductase (NADPH) (n-C18:0) | Trans-octadec-2-enoyl-[acyl-carrier protein] + H+ + NADPH → NADP+ + Octadecanoyl-ACP (n-C18:0ACP) | cytosol | 1.3.1.10 | SGL_RS04250 | -
T2DECAI: Trans-2-decenoyl-ACP isomerase | Trans-Dec-2-enoyl-[acyl-carrier protein] ⇌ Cis-dec-3-enoyl-[acyl-carrier protein] (n-C10:1) | cytosol | - | - | -
3OAS121: 3-oxoacyl-[acyl-carrier-protein] synthase (n-C12:1) | H+ + Malonyl-[acyl-carrier protein] + Cis-dec-3-enoyl-[acyl-carrier protein] (n-C10:1) → 3-oxo-cis-dodec-5-enoyl-[acyl-carrier protein] + Acyl carrier protein + CO2 | cytosol | 2.3.1.41 | SGL_RS05665 or SGL_RS09720 | -
3OAR121: 3-oxoacyl-[acyl-carrier-protein] reductase (n-C12:1) | H+ + NADPH + 3-oxo-cis-dodec-5-enoyl-[acyl-carrier protein] → (R)-3-hydroxy-cis-dodec-5-enoyl-[acyl-carrier protein] + NADP+ | cytosol | 1.1.1.100 | SGL_RS07245 | -
3HAD121: 3-hydroxyacyl-[acyl-carrier-protein] dehydratase (n-C12:1) | (R)-3-hydroxy-cis-dodec-5-enoyl-[acyl-carrier protein] → H2O + Trans-3-cis-5-dodecenoyl-[acyl-carrier protein] | cytosol | 4.2.1.61 | SGL_RS08755 | -
EAR121y: Enoyl-[acyl-carrier-protein] reductase (NADPH) (n-C12:1) | Trans-3-cis-5-dodecenoyl-[acyl-carrier protein] + H+ + NADPH → NADP+ + Cis-dodec-5-enoyl-[acyl-carrier protein] (n-C12:1) | cytosol | 1.3.1.10 | SGL_RS04250 | -
3OAS141: 3-oxoacyl-[acyl-carrier-protein] synthase (n-C14:1) | H+ + Malonyl-[acyl-carrier protein] + Cis-dodec-5-enoyl-[acyl-carrier protein] (n-C12:1) → 3-oxo-cis-myristol-7-eoyl-[acyl-carrier protein] + Acyl carrier protein + CO2 | cytosol | 2.3.1.41 | SGL_RS05665 or SGL_RS09720 | -
3OAR141: 3-oxoacyl-[acyl-carrier-protein] reductase (n-C14:1) | H+ + NADPH + 3-oxo-cis-myristol-7-eoyl-[acyl-carrier protein] → (R)-3-hydroxy-cis-myristol-7-eoyl-[acyl-carrier protein] + NADP+ | cytosol | 1.1.1.100 | SGL_RS07245 | -
3HAD141: 3-hydroxyacyl-[acyl-carrier-protein] dehydratase (n-C14:1) | (R)-3-hydroxy-cis-myristol-7-eoyl-[acyl-carrier protein] → H2O + Trans-3-cis-7-myristoleoyl-[acyl-carrier protein] | cytosol | 4.2.1.61 | SGL_RS08755 | -
EAR141y: Enoyl-[acyl-carrier-protein] reductase (NADPH) (n-C14:1) | Trans-3-cis-7-myristoleoyl-[acyl-carrier protein] + H+ + NADPH → NADP+ + Cis-tetradec-7-enoyl-[acyl-carrier protein] (n-C14:1) | cytosol | 1.3.1.10 | SGL_RS04250 | -
3OAS161: 3-oxoacyl-[acyl-carrier-protein] synthase (n-C16:1) | H+ + Malonyl-[acyl-carrier protein] + Cis-tetradec-7-enoyl-[acyl-carrier protein] (n-C14:1) → 3-oxo-cis-palm-9-eoyl-[acyl-carrier protein] + Acyl carrier protein + CO2 | cytosol | 2.3.1.41 | SGL_RS05665 or SGL_RS09720 | -
3OAR161: 3-oxoacyl-[acyl-carrier-protein] reductase (n-C16:1) | H+ + NADPH + 3-oxo-cis-palm-9-eoyl-[acyl-carrier protein] → (R)-3-hydroxy-cis-palm-9-eoyl-[acyl-carrier protein] + NADP+ | cytosol | 1.1.1.100 | SGL_RS07245 | -
3HAD161: 3-hydroxyacyl-[acyl-carrier-protein] dehydratase (n-C16:1) | (R)-3-hydroxy-cis-palm-9-eoyl-[acyl-carrier protein] → H2O + Trans-3-cis-9-palmitoleoyl-[acyl-carrier protein] | cytosol | 4.2.1.61 | SGL_RS08755 | -
EAR161y: Enoyl-[acyl-carrier-protein] reductase (NADPH) (n-C16:1) | Trans-3-cis-9-palmitoleoyl-[acyl-carrier protein] + H+ + NADPH → NADP+ + Cis-hexadec-9-enoyl-[acyl-carrier protein] (n-C16:1) | cytosol | 1.3.1.10 | SGL_RS04250 | -
3OAS181: 3-oxoacyl-[acyl-carrier-protein] synthase (n-C18:1) | H+ + Malonyl-[acyl-carrier protein] + Cis-hexadec-9-enoyl-[acyl-carrier protein] (n-C16:1) → 3-oxo-cis-vacc-11-enoyl-[acyl-carrier protein] + Acyl carrier protein + CO2 | cytosol | 2.3.1.179 | SGL_RS05665 or SGL_RS09720 | -
3OAR181: 3-oxoacyl-[acyl-carrier-protein] reductase (n-C18:1) | H+ + NADPH + 3-oxo-cis-vacc-11-enoyl-[acyl-carrier protein] → (R)-3-hydroxy-cis-vacc-11-enoyl-[acyl-carrier protein] + NADP+ | cytosol | 1.1.1.100 | SGL_RS07245 | -
3HAD181: 3-hydroxyacyl-[acyl-carrier-protein] dehydratase (n-C18:1) | (R)-3-hydroxy-cis-vacc-11-enoyl-[acyl-carrier protein] → H2O + Trans-3-cis-11-vacceoyl-[acyl-carrier protein] | cytosol | 4.2.1.61 | SGL_RS08755 | -
EAR181y: Enoyl-[acyl-carrier-protein] reductase (NADPH) (n-C18:1) | Trans-3-cis-11-vacceoyl-[acyl-carrier protein] + H+ + NADPH → NADP+ + Cis-octadec-11-enoyl-[acyl-carrier protein] (n-C18:1) | cytosol | 1.3.1.10 | SGL_RS04250 | -
ALAALAr: D-alanine-D-alanine ligase (reversible) | ATP C10H12N5O13P3 + 2 D-Alanine ⇌ ADP C10H12N5O10P2 + H+ + Phosphate + D-Alanyl-D-alanine | cytosol | 6.3.2.4 | SGL_RS07575 | -
UGMDDS: UDP-N-acetylmuramoyl-L-alanyl-D-glutamyl-meso-2,6-diaminopimeloyl-D-alanyl-D-alanine synthetase | ATP C10H12N5O13P3 + D-Alanyl-D-alanine + UDP-N-acetylmuramoyl-L-alanyl-D-gamma-glutamyl-meso-2,6-diaminopimelate → ADP C10H12N5O10P2 + H+ + Phosphate + UDP-N-acetylmuramoyl-L-alanyl-D-glutamyl-meso-2,6-diaminopimeloyl-D-alanyl-D-alanine | cytosol | 6.3.2.10 | SGL_RS10140 | -
PAPPT3: Phospho-N-acetylmuramoyl-pentapeptide-transferase (meso-2,6-diaminopimelate) | Undecaprenyl phosphate + UDP-N-acetylmuramoyl-L-alanyl-D-glutamyl-meso-2,6-diaminopimeloyl-D-alanyl-D-alanine → UMP C9H11N2O9P + Undecaprenyl-diphospho-N-acetylmuramoyl-L-alanyl-D-glutamyl-meso-2,6-diaminopimeloyl-D-alanyl-D-alanine | cytosol | 2.7.8.13 | SGL_RS16390 | -
UAGPT3: UDP-N-acetylglucosamine-N-acetylmuramyl-(pentapeptide)pyrophosphoryl-undecaprenol N-acetylglucosamine transferase | Undecaprenyl-diphospho-N-acetylmuramoyl-L-alanyl-D-glutamyl-meso-2,6-diaminopimeloyl-D-alanyl-D-alanine + UDP-N-acetyl-D-glucosamine → H+ + UDP C9H11N2O12P2 + Undecaprenyl-diphospho-N-acetylmuramoyl-(N-acetylglucosamine)-L-ala-D-glu-meso-2,6-diaminopimeloyl-D-ala-D-ala | cytosol | 2.4.1.227 | SGL_RS17830 | -
GALUi: UTP-glucose-1-phosphate uridylyltransferase (irreversible) | H+ + UTP C9H11N2O15P3 + D-Glucose 1-phosphate ⇌ Diphosphate + UDPglucose | cytosol | 2.7.7.64, 2.7.7.9 | SGL_RS15915 | -
GLUR: Glutamate racemase | D-Glutamate ⇌ L-Glutamate | cytosol | 5.1.1.3 | SGL_RS08125 | -
G1PACT: Glucosamine-1-phosphate N-acetyltransferase | Acetyl-CoA + D-Glucosamine 1-phosphate → H+ + CoA + N-Acetyl-D-glucosamine 1-phosphate | cytosol | 2.3.1.157, 2.3.1.4 | SGL_RS16850 | -
UAGDP: UDP-N-acetylglucosamine diphosphorylase | H+ + UTP C9H11N2O15P3 + N-Acetyl-D-glucosamine 1-phosphate → Diphosphate + UDP-N-acetyl-D-glucosamine | cytosol | 2.7.7.23 | SGL_RS16850 | -
UAGCVT: UDP-N-acetylglucosamine 1-carboxyvinyltransferase | Phosphoenolpyruvate + UDP-N-acetyl-D-glucosamine → Phosphate + UDP-N-acetyl-3-O-(1-carboxyvinyl)-D-glucosamine | cytosol | 2.5.1.7 | SGL_RS13460 | -
UAPGR: UDP-N-acetylenolpyruvoylglucosamine reductase | H+ + NADPH + UDP-N-acetyl-3-O-(1-carboxyvinyl)-D-glucosamine → NADP+ + UDP-N-acetylmuramate | cytosol | 1.3.1.98 | SGL_RS17055 | -
UAMAS: UDP-N-acetylmuramoyl-L-alanine synthetase | ATP C10H12N5O13P3 + L-Alanine + UDP-N-acetylmuramate → ADP C10H12N5O10P2 + H+ + Phosphate + UDP-N-acetylmuramoyl-L-alanine | cytosol | 6.3.2.8 | SGL_RS17050 | -
UAMAGS: UDP-N-acetylmuramoyl-L-alanyl-D-glutamate synthetase | ATP C10H12N5O13P3 + D-Glutamate + UDP-N-acetylmuramoyl-L-alanine → ADP C10H12N5O10P2 + H+ + Phosphate + UDP-N-acetylmuramoyl-L-alanyl-D-glutamate | cytosol | 6.3.2.9 | SGL_RS07755 | -
UAAGDS: UDP-N-acetylmuramoyl-L-alanyl-D-glutamyl-meso-2,6-diaminopimelate synthetase | ATP C10H12N5O13P3 + Meso-2,6-Diaminoheptanedioate + UDP-N-acetylmuramoyl-L-alanyl-D-glutamate → ADP C10H12N5O10P2 + H+ + Phosphate + UDP-N-acetylmuramoyl-L-alanyl-D-gamma-glutamyl-meso-2,6-diaminopimelate | cytosol | 6.3.2.13 | SGL_RS16625 | -
G1PTT: Glucose-1-phosphate thymidylyltransferase | H+ + DTTP C10H13N2O14P3 + D-Glucose 1-phosphate → Diphosphate + DTDPglucose | cytosol | 2.7.7.24 | SGL_RS13560 | -
TDPGDH: DTDPglucose 4,6-dehydratase | DTDPglucose → H2O + DTDP-4-dehydro-6-deoxy-D-glucose | cytosol | 4.2.1.46 | SGL_RS09825 or SGL_RS15130 | -
TDPDRE: DTDP-4-dehydrorhamnose 3,5-epimerase | DTDP-4-dehydro-6-deoxy-D-glucose → DTDP-4-dehydro-6-deoxy-L-mannose | cytosol | 5.1.3.13 | SGL_RS03555 or SGL_RS12335 | -
GF6PTA: Glutamine-fructose-6-phosphate transaminase | L-Glutamine + D-Fructose 6-phosphate → L-Glutamate + D-Glucosamine 6-phosphate | cytosol | 2.6.1.16 | SGL_RS02630 | -
PGAMT: Phosphoglucosamine mutase | D-Glucosamine 1-phosphate ⇌ D-Glucosamine 6-phosphate | cytosol | 5.4.2.10 | SGL_RS07655 | -
MAN1PT2: Mannose-1-phosphate guanylyltransferase (GDP) | H+ + GDP C10H12N5O11P2 + D-Mannose 1-phosphate → Phosphate + GDP-D-mannose | cytosol | 2.7.7.22 | SGL_RS06150 or SGL_RS10610 | -
MI1PP: Myo-inositol 1-phosphatase | H2O + 1D-myo-Inositol 1-phosphate → Phosphate + Myo-Inositol | cytosol | 3.1.3.25 | SGL_RS08510 or SGL_RS10525 or SGL_RS17125 | -
UDCPDP: Undecaprenyl-diphosphatase | H2O + Undecaprenyl diphosphate → H+ + Phosphate + Undecaprenyl phosphate | cytosol | - | SGL_RS13530 | -